output_pathwaytools_sf301 (PaulineGHG/aucomana): 1,3-propanediol biosynthesis (engineered)
Organism: an organism or community that the file does not name
5 reactions and 6 genes.

- D-glucopyranose + ATP => D-glucopyranose 6-phosphate + ADP + H+ in the cytosol. glucokinase, encoded by SF2454.
- D-glucopyranose 6-phosphate <=> β-D-fructofuranose 6-phosphate in the cytosol. glucosephosphate isomerase, encoded by SF4180.
- ATP + β-D-fructofuranose 6-phosphate => H+ + ADP + β-D-fructose 1,6-bisphosphate in the cytosol. 6-phosphofructokinase II, encoded by (SF3994) or (SF1507).
- β-D-fructose 1,6-bisphosphate <=> glycerone phosphate + D-glyceraldehyde 3-phosphate in the cytosol. fructose-bisphosphate aldolase, class II, encoded by SF2910.
- glycerone phosphate + NADH + H+ => sn-glycerol 3-phosphate + NAD+ in the cytosol. glycerol-3-phosphate dehydrogenase (NAD+), encoded by SF3647.

Genes: SF3647, SF3994, SF1507, SF2910, SF2454, SF4180